# beta-Lactam resistance - Streptococcus suis P1/7 (serotype 2)
KEGG pathway ssi01501
Organism: Streptococcus suis P1/7 (serotype 2) (Prokaryotes > Bacteria > Bacilli > Streptococcus)
Genes are placed on KEGG's reference pathway by orthology. The organism may not use every step.
Class: Human Diseases > Drug resistance: antimicrobial

## Interactions and regulation (reference wiring, genes placed by orthology)
  SSU0012 [ampC] inhibits beta-Lactam antibiotics.
  beta-Lactam antibiotics inhibits pbp1A, pbp1B, pbp2A, penA, pbpX and SSU0044 [abcA].

## Genes
  SSU0998: glycosyl hydrolase family protein [K01207; EC 3.2.1.52]
  SSU0999: glycosyl hydrolase family protein [K01207; EC 3.2.1.52]
  SSU0012: putative exported protein [K01467; EC 3.5.2.6]
  SSU0044: ABC transporter ATP-binding membrane protein [K18104; EC 7.6.2.2]
  pbp1A (SSU0370): putative penicillin-binding protein 1A [K05366; EC 2.4.99.28, 3.4.16.4]
  pbp1B (SSU0121): putative penicillin-binding protein 1B [K03693]
  pbp2A (SSU1777): penicillin-binding protein 2a [K12555; EC 2.4.99.28, 3.4.16.4]
  penA (SSU1186): penicillin-binding protein 2b [K00687]
  pbpX (SSU1548): putative penicillin binding protein 2x [K12556]
